One subsystem of GCA_025147485.1 (dienerlab/2026_strain_course), a genome-scale metabolic model of an organism or community that the file does not name: 28 reactions and 8 genes.

1. Ethanol:NAD+ oxidoreductase, EC 1.1.1.1
   NAD + Ethanol <=> H+ + NADH + Acetaldehyde  (cytosol)
   Genes: CP102263_1_448

2. (2R,3S)-3-methylmalate:NAD+ oxidoreductase, EC 1.1.1.85
   NAD + D-erythro-3-Methylmalate => CO2 + NADH + 2-Oxobutyrate  (cytosol)
   Genes: CP102263_1_1899

3. Glycerol:NAD+ oxidoreductase, EC 1.1.1.21
   NAD + Glycerol <=> H+ + NADH + D-Glyceraldehyde  (cytosol)
   Genes: CP102263_1_427 or CP102263_1_448

4. acetyl-CoA:3-methyl-2-oxobutanoate C-acetyltransferase (thioester-hydrolysing, carboxymethyl-forming), EC 2.3.3.13
   H2O + Acetyl-CoA + 3-Methyl-2-oxobutanoate => H+ + CoA + 2-Isopropylmalate  (cytosol)
   Genes: CP102263_1_1894 or CP102263_1_1897

5. 2-Isopropylmalate hydro-lyase, EC 4.2.1.33
   2-Isopropylmalate <=> H2O + 2-Isopropylmaleate  (cytosol)
   Genes: (CP102263_1_1895 or CP102263_1_3742) and CP102263_1_1896

6. 3-Isopropylmalate hydro-lyase, EC 4.2.1.33
   3-Isopropylmalate <=> H2O + 2-Isopropylmaleate  (cytosol)
   Genes: (CP102263_1_1895 or CP102263_1_3742) and CP102263_1_1896

7. 3-isopropylmalate dehydratase, EC 4.2.1.33
   2-Isopropylmalate <=> 3-Isopropylmalate  (cytosol)
   Genes: (CP102263_1_1895 or CP102263_1_3742) and CP102263_1_1896

8. 3-Isopropylmalate:NAD+ oxidoreductase, EC 1.1.1.85
   NAD + 3-Isopropylmalate <=> H+ + NADH + 2-isopropyl-3-oxosuccinate  (cytosol)
   Genes: CP102263_1_1899

9. 2-Oxo-4-methyl-3-carboxypentanoate decarboxylation, EC 1.1.1.85
   H+ + 2-isopropyl-3-oxosuccinate => CO2 + 4MOP  (cytosol)

10. 4-Methyl-2-oxopentanoate decarboxylase, EC 4.1.1.72
   H+ + 4MOP => CO2 + 3-Methylbutanal  (cytosol)

11. 3-Methylbutanol:NAD(P) oxidoreductase, EC 1.1.1.1
   NAD + Isoamyl alcohol <=> H+ + NADH + 3-Methylbutanal  (cytosol)
   Genes: CP102263_1_448

12. 3-isopropylmalate dehydrogenase, EC 1.1.1.85
   NAD + 3-Isopropylmalate => CO2 + NADH + 4MOP  (cytosol)
   Genes: CP102263_1_1899

13. Retinol:NAD+ oxidoreductase, EC 1.1.1.1
   NAD + Retinol <=> H+ + NADH + Retinal  (cytosol)
   Genes: CP102263_1_448

14. (R)-Mevalonate:NAD+ oxidoreductase, EC 1.1.1.1
   NADH + Mevaldate => NAD + Mevalonic acid  (cytosol)
   Genes: CP102263_1_448

15. Propane-1,3-diol:NAD+ 1-oxidoreductase, EC 1.1.1.1
   H+ + NADH + Propanal <=> NAD + Optal  (cytosol)
   Genes: CP102263_1_448

16. Phenylethylalcohol:NAD+ oxidoreductase, EC 1.1.1.1
   NAD + 2-phenylethanol <=> H+ + NADH + alpha-Tolualdehyde  (cytosol)
   Genes: CP102263_1_448

17. (3S)-3-Methyl-2-oxopentanoate carboxy-lyase, EC 4.1.1.72
   H+ + 3MOP => CO2 + 2-Methylbutanal  (cytosol)

18. 4-Hydroxyphenylethanol:NAD+ oxidoreductase, EC 1.1.1.1
   NAD + Tyrosol <=> H+ + NADH + 4-Hydroxyphenylacetaldehyde  (cytosol)
   Genes: CP102263_1_448

19. rxn03282, EC 1.1.1.1
   NAD + 5beta-Cholestane-3alpha,7alpha,26-triol <=> H+ + NADH + 3alpha,7alpha-Dihydroxy-5beta-cholestan-26-al  (cytosol)
   Genes: CP102263_1_448

20. 3,4-Dihydroxyphenylethyleneglycol:NAD+ oxidoreductase, EC 1.1.1.1
   NAD + 3,4-Dihydroxyphenylethyleneglycol <=> H+ + NADH + 3,4-Dihydroxymandelaldehyde  (cytosol)
   Genes: CP102263_1_448

21. 1-hydroxymethylnaphthalene:NAD+ oxidoreductase, EC 1.1.1.1
   NAD + 1-Naphthalenemethanol <=> H+ + NADH + 1-Naphthaldehyde  (cytosol)
   Genes: CP102263_1_448

22. (2-naphthyl)methanol:NAD+ oxidoreductase, EC 1.1.1.1
   NAD + (2-Naphthyl)methanol <=> H+ + NADH + 2-Naphthaldehyde  (cytosol)
   Genes: CP102263_1_448

23. Trichloroethanol:NAD+ oxidoreductase, EC 1.1.1.1
   H+ + NADH + Chloral hydrate => H2O + NAD + Trichloroethanol  (cytosol)
   Genes: CP102263_1_448

24. alcophosphamide:NAD+ oxidoreductase, EC 1.1.1.1
   H+ + NADH + Aldophosphamide <=> NAD + Alcophosphamide  (cytosol)
   Genes: CP102263_1_448

25. 2-phenyl-1,3-propanediol monocarbamate:NAD+ oxidoreductase, EC 1.1.1.1
   NAD + 2-Phenyl-1,3-propanediol monocarbamate <=> H+ + NADH + 3-Carbamoyl-2-phenylpropionaldehyde  (cytosol)
   Genes: CP102263_1_448

26. 4-hydroxy-5-phenyltetrahydro-1,3-oxazin-2-one:NAD+ oxidoreductase, EC 1.1.1.1
   NAD + 4-Hydroxy-5-phenyltetrahydro-1,3-oxazin-2-one <=> H+ + NADH + 5-Phenyl-1,3-oxazinane-2,4-dione  (cytosol)
   Genes: CP102263_1_448

27. trans-3-Chloro-2-propene-1-ol:NAD+ oxidoreductase, EC 1.1.1.1
   NAD + trans-3-Chloro-2-propene-1-ol <=> H+ + NADH + 3-Chloroallyl aldehyde  (cytosol)
   Genes: CP102263_1_448

28. cis-3-Chloro-2-propene-1-ol:NAD+ oxidoreductase, EC 1.1.1.1
   NAD + cis-3-Chloro-2-propene-1-ol <=> H+ + NADH + cis-3-Chloroallyl aldehyde  (cytosol)
   Genes: CP102263_1_448

Genes: CP102263_1_448, CP102263_1_1899, CP102263_1_427, CP102263_1_1894, CP102263_1_1897, CP102263_1_1895, CP102263_1_3742, CP102263_1_1896

Subsystem: 3-methylbutanol biosynthesis (engineered)